# Glycerophospholipid metabolism - Limosilactobacillus reuteri subsp. reuteri DSM 20016
KEGG pathway lre00564
Organism: Limosilactobacillus reuteri subsp. reuteri DSM 20016 (Prokaryotes > Bacteria > Bacilli > Limosilactobacillus)
Genes are placed on KEGG's reference pathway by orthology. The organism may not use every step.
Class: Metabolism > Lipid metabolism

[Reactions]
* Phosphatidate => CDP-diacylglycerol. CTP + Phosphatidate <=> Diphosphate + CDP-diacylglycerol (R01799, EC 2.7.7.41). Catalysed by phosphatidate cytidylyltransferase: Lreu_0691.
* 1,2-Diacyl-sn-glycerol => Phosphatidate. ATP + 1,2-Diacyl-sn-glycerol <=> ADP + Phosphatidate (R02240, EC 2.7.1.107). Catalysed by diacylglycerol kinase (ATP): Lreu_1439.
* sn-Glycero-3-phosphocholine => sn-Glycerol 3-phosphate + Choline. sn-Glycero-3-phosphocholine + H2O <=> Choline + sn-Glycerol 3-phosphate (R01030, EC 3.1.4.46). Catalysed by glycerophosphoryl diester phosphodiesterase: Lreu_0065.
* sn-Glycerol 3-phosphate <=> Glycerone phosphate. sn-Glycerol 3-phosphate + NAD+ <=> Glycerone phosphate + NADH + H+ (R00842, EC 1.1.1.94). Catalysed by glycerol-3-phosphate dehydrogenase (NAD(P)+): Lreu_0371.
* 1-Acyl-sn-glycerol 3-phosphate => Phosphatidate. Phosphatidate + CoA <=> 1-Acyl-sn-glycerol 3-phosphate + Acyl-CoA (R02241, EC 2.3.1.51). Catalysed by 1-acyl-sn-glycerol-3-phosphate acyltransferase: Lreu_0680.
* sn-Glycerol 3-phosphate <=> Glycerone phosphate. sn-Glycerol 3-phosphate + NADP+ <=> Glycerone phosphate + NADPH + H+ (R00844, EC 1.1.1.94). Catalysed by glycerol-3-phosphate dehydrogenase (NAD(P)+): Lreu_0371.
* sn-Glycerol 3-phosphate => 1-Acyl-sn-glycerol 3-phosphate. Acyl phosphate + sn-Glycerol 3-phosphate <=> 1-Acyl-sn-glycerol 3-phosphate + Orthophosphate (R12241, EC 2.3.1.275). Catalysed by acyl phosphate:glycerol-3-phosphate acyltransferase: Lreu_0781.
* sn-Glycero-3-phosphoethanolamine => Ethanolamine + sn-Glycerol 3-phosphate. sn-Glycero-3-phosphoethanolamine + H2O <=> Ethanolamine + sn-Glycerol 3-phosphate (R01470, EC 3.1.4.46). Catalysed by glycerophosphoryl diester phosphodiesterase: Lreu_0065.
* CDP-diacylglycerol => Phosphatidylglycerophosphate. CDP-diacylglycerol + sn-Glycerol 3-phosphate <=> CMP + Phosphatidylglycerophosphate (R01801, EC 2.7.8.5). Catalysed by CDP-diacylglycerol---glycerol-3-phosphate 3-phosphatidyltransferase: Lreu_0521.
* Phosphatidylglycerol => Cardiolipin. 2 Phosphatidylglycerol <=> Cardiolipin + Glycerol (R07390, EC 2.7.8.-). Catalysed by cardiolipin synthase A/B: Lreu_0048, Lreu_1793.
